AGORA2 Escherichia coli O104 H4 str Ec11 6006: Glutathione metabolism
Organism: Escherichia coli O104 H4 str Ec11 6006
12 reactions and 24 genes.

reaction | equation | compartment | EC | gene rule | PMID
AMPTASECG: Alanyl Aminopeptidase (Cys-Gly) | L-cysteinylglycine + H2O -> L-cysteine + Glycine | cytosol | 3.4.11.1, 3.4.11.2, 3.4.11.23, 3.4.13.-, 3.4.13.18 | (BAE67_RS15695 or WP_001018194.1) or BAE67_RS14000 or BAE67_RS03235 or BAE67_RS19905 or BAE67_RS16165 or BAE67_RS19365 or (WP_000133582.1 or BAE67_RS03915) or (BAE67_RS19365 or BAE67_RS14465) | -
GLUCYS: Gamma-Glutamylcysteine Synthetase | ATP + L-cysteine + L-glutamate -> ADP + gamma-L-Glutamyl-L-cysteine + H+ + phosphate | cytosol | 6.3.2.2 | WP_000611800.1 or BAE67_RS04645 or WP_001130707.1 | -
GTHS: Glutathione Synthetase | ATP + gamma-L-Glutamyl-L-cysteine + Glycine -> ADP + Reduced glutathione + H+ + phosphate | cytosol | 6.3.2.3 | BAE67_RS06090 or WP_000593273.1 | -
GOR: Glutathione: 15-HPETE oxidoreductase | 15(S)-HPETE(1-) + 2 Reduced glutathione <-> Oxidized glutathione + H2O + (15S)-15-Hydroxy-5,8,11-cis-13-trans-eicosatetraenoate | cytosol | - | WP_001154183.1 or BAE67_RS25065 | -
GTHRD: glutathione disulfide reductase | 2 Reduced glutathione + NADP+ <-> Oxidized glutathione + H+ + NADPH | cytosol | 1.8.1.7 | WP_000160808.1 or BAE67_RS09470 | -
GTHP: Glutathione Peroxidase | 2 Reduced glutathione + Hydrogen peroxide -> Oxidized glutathione + 2 H2O | cytosol | 1.11.1.9 | (BAE67_RS25065 or WP_001154183.1) or (WP_001154183.1 or BAE67_RS25065) | -
PGCGGCT: Glutathione:poly(4-glutamyl-cysteinyl)glycine 4-glutamylcysteinyltransferase | (gamma-Glutamylcysteine)n-glycine + Reduced glutathione <-> [Glu(-Cys)]n+1-Gly + Glycine | cytosol | - | WP_000595090.1 | -
OPAHir: 5-Oxoproline Amidohydrolase (ATP-Hydrolysing) (Ir) | 5-oxoprolinate + ATP + 2 H2O -> ADP + L-glutamate + H+ + phosphate | cytosol | 3.5.2.9 | BAE67_RS06035 or WP_000105559.1 | -
5GLUP5T1: (5-Glutamyl)-peptide:amino-acid 5-glutamyltransferase | L-3-Cyanoalanine + L-glutamate + H+ <-> gamma-Glutamyl-beta-cyanoalanine + H2O | cytosol | 2.3.2.2 | BAE67_RS09050 | -
5GLUP5T2: (5-Glutamyl)-peptide:amino-acid 5-glutamyltransferase | L-3-Cyanoalanine + L-glutamate + 2 H+ -> gamma-Glutamyl-3-aminopropiononitrile + CO2 + H2O | cytosol | 2.3.2.2 | BAE67_RS09050 | -
GGTA: Gamma-glutamyltransferase | L-cysteinylglycine + L-glutamate -> Reduced glutathione + H2O | cytosol | 2.3.2.2 | BAE67_RS09050 | -
TPTHOR: trypanothione:hydroperoxide oxidoreductase | N1,N8-Bis(glutathionyl)spermidine + Hydroperoxide <-> H2O + ROH + Trypanothione disulfide | cytosol | - | WP_001068682.1 | -

Genes: BAE67_RS09050, BAE67_RS15695, WP_001018194.1, BAE67_RS14000, BAE67_RS03235, BAE67_RS19905, BAE67_RS16165, BAE67_RS19365, WP_000133582.1, BAE67_RS03915, BAE67_RS14465, WP_000611800.1, BAE67_RS04645, WP_001130707.1, WP_001154183.1, BAE67_RS25065, WP_000160808.1, BAE67_RS09470, BAE67_RS06090, WP_000593273.1, BAE67_RS06035, WP_000105559.1, WP_000595090.1, WP_001068682.1